sedoheptulose bisphosphate bypass in an organism or community that the file does not name
Subsystem of GCA_000828055.2 (dienerlab/2026_strain_course), a genome-scale metabolic model of an organism or community that the file does not name. It holds 5 reactions and 6 genes.

reaction | equation | compartment | EC | gene rule | PMID
D-fructose-1,6-bisphosphate D-glyceraldehyde-3-phosphate-lyase (glycerone-phosphate-forming) | D-fructose-1,6-bisphosphate <-> Glycerone-phosphate + Glyceraldehyde3-phosphate | cytosol | 4.1.2.13 | CP010523_2_1583 or CP010523_2_4032 or CP010523_2_561 or CP010523_2_755 | -
Sedoheptulose 1,7-bisphosphate D-glyceraldehyde-3-phosphate-lyase | Sedoheptulose 1,7-bisphosphate <-> Glycerone-phosphate + D-Erythrose4-phosphate | cytosol | 4.1.2.13 | CP010523_2_1583 or CP010523_2_4032 or CP010523_2_561 or CP010523_2_755 | -
D-Fructose 1-phosphate D-glyceraldehyde-3-phosphate-lyase | D-fructose-1-phosphate <-> Glycerone-phosphate + D-Glyceraldehyde | cytosol | 4.1.2.13 | CP010523_2_1583 or CP010523_2_4032 or CP010523_2_561 or CP010523_2_755 | -
beta-D-fructose-1,6-bisphosphate D-glyceraldehyde-3-phosphate-lyase (glycerone-phosphate-forming) | 1,6-di-O-phosphonato-beta-D-fructofuranose <-> Glycerone-phosphate + Glyceraldehyde3-phosphate | cytosol | 4.1.2.13 | CP010523_2_1583 or CP010523_2_4032 or CP010523_2_561 or CP010523_2_755 | -
ATP:Sedoheptulose 7-phosphate 1-phosphotransferase | ATP + Sedoheptulose7-phosphate -> H+ + ADP + Sedoheptulose 1,7-bisphosphate | cytosol | 2.7.1.11 | CP010523_2_2014 or CP010523_2_4988 | -

Genes: CP010523_2_1583, CP010523_2_4032, CP010523_2_561, CP010523_2_755, CP010523_2_2014, CP010523_2_4988